One subsystem of Psychrobacter_cryohalolentis_S28_bc23_testmultiplegenomes (TheMEMOLab/SalmonMicrobialGenomeAtlas_SMGA), a genome-scale metabolic model of Psychrobacter cryohalolentis: 18 reactions and 19 genes.

1. Methyltransferase
   5 Methyltetrahydropteroyltri L glutamate + S-Adenosyl-L-homocysteine + H+ ⇌ S-Adenosyl-L-methionine + Tetrahydropteroyltri L glutamate  (cytosol)
   Genes: Psychrobacter_cryohalolentis_S28_bc23__testmultiplegenomes.RAST.CDS.977

2. Adenosylhomocysteinase
   S-Adenosyl-L-homocysteine + H2O ⇌ Adenosine + L-homocysteine  (cytosol)
   Genes: Psychrobacter_cryohalolentis_S28_bc23__testmultiplegenomes.RAST.CDS.1566

3. O-Acetyl-L-homoserine acetate-lyase
   O-Acetyl-L-homoserine + Reduced thioredoxin + thiosulfate(2-) ⇌ Acetate + H+ + L-homocysteine + Sulfite + Oxidized thioredoxin  (cytosol)
   Genes: Psychrobacter_cryohalolentis_S28_bc23__testmultiplegenomes.RAST.CDS.2376 or Psychrobacter_cryohalolentis_S28_bc23__testmultiplegenomes.RAST.CDS.867

4. 5-MethyltetrahydrofolateL-homocysteine S-methyltransferase
   5-Methyltetrahydrofolate + L-homocysteine ⇌ H+ + L-methionine + 5,6,7,8-Tetrahydrofolate  (cytosol)
   Genes: Psychrobacter_cryohalolentis_S28_bc23__testmultiplegenomes.RAST.CDS.490

5. Methionine Adenosyltransferase, EC 2.5.1.6
   ATP + H2O + L-methionine → S-Adenosyl-L-methionine + phosphate + Diphosphate  (cytosol)
   Genes: Psychrobacter_cryohalolentis_S28_bc23__testmultiplegenomes.RAST.CDS.923

6. L-methionine-S-oxide reductase, reversible
   L-Methionine Sulfoxide + Reduced thioredoxin ⇌ H2O + L-methionine + Oxidized thioredoxin  (cytosol)
   Genes: Psychrobacter_cryohalolentis_S28_bc23__testmultiplegenomes.RAST.CDS.1545 or Psychrobacter_cryohalolentis_S28_bc23__testmultiplegenomes.RAST.CDS.1203 or Psychrobacter_cryohalolentis_S28_bc23__testmultiplegenomes.RAST.CDS.2422

7. 5 methyltetrahydropteroyltriglutamate homocysteine S methyltransferase
   5 Methyltetrahydropteroyltri L glutamate + L-homocysteine → L-methionine + Tetrahydropteroyltri L glutamate  (cytosol)
   Genes: Psychrobacter_cryohalolentis_S28_bc23__testmultiplegenomes.RAST.CDS.977

8. homoserine O-trans-acetylase, EC 2.3.1.31
   Acetyl-CoA + L-homoserine ⇌ O-Acetyl-L-homoserine + CoA  (cytosol)
   Genes: Psychrobacter_cryohalolentis_S28_bc23__testmultiplegenomes.RAST.CDS.453

9. O-acetylhomoserine (thiol)-lyase, EC 2.5.1.49
   O-Acetyl-L-homoserine + Hydrogen sulfide → Acetate + H+ + L-homocysteine  (cytosol)
   Genes: Psychrobacter_cryohalolentis_S28_bc23__testmultiplegenomes.RAST.CDS.867 or Psychrobacter_cryohalolentis_S28_bc23__testmultiplegenomes.RAST.CDS.2376

10. phosphoadenylyl-sulfate reductase (glutaredoxin), EC 1.8.4.8
   glutaredoxin (reduced) + Phosphoadenosine phosphosulfate → glutaredoxin (oxidized) + 2 H+ + adenosine 3,5-bismonophosphate(4-) + Sulfite  (cytosol)
   Genes: Psychrobacter_cryohalolentis_S28_bc23__testmultiplegenomes.RAST.CDS.1875

11. RE3009C
   Phosphoadenosine phosphosulfate + Reduced thioredoxin → 2 H+ + adenosine 3,5-bismonophosphate(4-) + Sulfite + Oxidized thioredoxin  (cytosol)
   Genes: Psychrobacter_cryohalolentis_S28_bc23__testmultiplegenomes.RAST.CDS.1514 or Psychrobacter_cryohalolentis_S28_bc23__testmultiplegenomes.RAST.CDS.2475

12. Serine acetyltransferase (EC 2.3.1.30)
   Acetyl-CoA + L-serine → O-Acetyl-L-serine + CoA  (cytosol)
   Genes: Psychrobacter_cryohalolentis_S28_bc23__testmultiplegenomes.RAST.CDS.1337

13. cysteine synthase, EC 2.5.1.47, 2.5.1.65
   O-Acetyl-L-serine + Hydrogen sulfide → Acetate + L-cysteine + H+  (cytosol)
   Genes: Psychrobacter_cryohalolentis_S28_bc23__testmultiplegenomes.RAST.CDS.416

14. Cysteine Transaminase, EC 2.6.1.1, 2.6.1.3
   2-Oxoglutarate + L-cysteine ⇌ L-glutamate + 3-mercaptopyruvate  (cytosol)
   Genes: Psychrobacter_cryohalolentis_S28_bc23__testmultiplegenomes.RAST.CDS.1227

15. O-succinylhomoserine lyase (L-cysteine), EC 2.5.1.48
   L-cysteine + O-Succinyl-L-homoserine → L-cystathionine + H+ + Succinate  (cytosol)
   Genes: Psychrobacter_cryohalolentis_S28_bc23__testmultiplegenomes.RAST.CDS.2376 or Psychrobacter_cryohalolentis_S28_bc23__testmultiplegenomes.RAST.CDS.867

16. cystathionine b-lyase, EC 4.4.1.8
   L-cystathionine + H2O → L-homocysteine + Ammonium + Pyruvate  (cytosol)
   Genes: Psychrobacter_cryohalolentis_S28_bc23__testmultiplegenomes.RAST.CDS.12

17. O-succinylhomoserine lyase (H2S), irreversible, EC 2.5.1.-, 2.5.1.48
   Hydrogen sulfide + O-Succinyl-L-homoserine → H+ + L-homocysteine + Succinate  (cytosol)
   Genes: Psychrobacter_cryohalolentis_S28_bc23__testmultiplegenomes.RAST.CDS.2376 or Psychrobacter_cryohalolentis_S28_bc23__testmultiplegenomes.RAST.CDS.867

18. L-Serine Ammonia-Lyase Ec:4.3.1.17
   L-serine → Ammonium + Pyruvate  (cytosol)
   Genes: (Psychrobacter_cryohalolentis_S28_bc23__testmultiplegenomes.RAST.CDS.1321 and Psychrobacter_cryohalolentis_S28_bc23__testmultiplegenomes.RAST.CDS.1321) or Psychrobacter_cryohalolentis_S28_bc23__testmultiplegenomes.RAST.CDS.1587

Subsystem: Methionine and cysteine metabolism